Biosynthesis of ansamycins in Corynebacterium efficiens (strain DSM 44549 / YS-314 / AJ 12310 / JCM 11189 / NBRC 100395)
Subsystem of Path2Models BMID000000141071, a genome-scale metabolic model of Corynebacterium efficiens (strain DSM 44549 / YS-314 / AJ 12310 / JCM 11189 / NBRC 100395). It holds 7 reactions and 3 genes.
The model assigns no subsystems; reactions are grouped by the KEGG pathway of their KEGG reaction, so a group may be only a fragment of its pathway. Arrows are two-way because the pipeline did not curate directions.

1. sedoheptulose-7-phosphate:D-glyceraldehyde-3-phosphate glycolaldehydetransferase, EC 2.2.1.-, 2.2.1.1
   sedoheptulose 7-phosphate(2-) + 1-deoxy-1-imino-D-erythrose 4-phosphate <=> 3-amino-3-deoxy-D-fructose 6-phosphate + D-ribose 5-phosphate  (intracellular)
   Genes: CE1694 or MetaCyc_GJW8_1723_MONOMER
   KEGG R06590

2. R06589, EC 5.3.1.-
   kanosamine-6-phosphate <=> 3-amino-3-deoxy-D-fructose 6-phosphate  (intracellular)
   KEGG R06589

3. R06595
   H(+) + H2O + 3-amino-5-hydroxybenzoate <=> AminoDHS  (intracellular)
   KEGG R06595

4. R06593
   H2O + AminoDHS <=> 5-deoxy-5-amino-3-dehydroquinate  (intracellular)
   KEGG R06593

5. R06592
   3,4-dideoxy-4-amino-D-arabino-heptulosonate 7-phosphate <=> 5-deoxy-5-amino-3-dehydroquinate + phosphate  (intracellular)
   KEGG R06592

6. phosphoenolpyruvate:imino-D-erythrose-4-phosphate C-(1-carboxyvinyl)transferase (phosphate hydrolysing, 2-carboxy-2-oxoethyl-forming)
   H2O + 1-deoxy-1-imino-D-erythrose 4-phosphate + phosphoenolpyruvate <=> 3,4-dideoxy-4-amino-D-arabino-heptulosonate 7-phosphate + phosphate  (intracellular)
   Genes: MetaCyc_GJW8_2109_MONOMER
   KEGG R06591

7. R06588
   H(+) + kanosamine-6-phosphate + ADP <=> ATP + kanosamine  (intracellular)
   KEGG R06588